One subsystem of Microbacterium_sp__Leaf320_SEED_model (roschlec/phdproject), a genome-scale metabolic model of Microbacterium sp. Leaf320: 9 reactions and 10 genes.
The model file names no subsystems; reactions are grouped by the subsystem or pathway that their identifiers have in BiGG, VMH, KEGG or MetaCyc, so a group may be only a fragment of its pathway.

reaction | equation | compartment | EC | gene rule | PMID
Serine-phosphoethanolamine ethanolaminephosphohydrolase | H2O + Serine phosphoethanolamine <-> L-Serine + H+ + Phosphoethanolamine | cytosol_0 | 3.1.4.13 | fig|1736334.4.peg.1248 or fig|1736334.4.peg.596 | -
CTP:ethanolamine-phosphate cytidylyltransferase | CTP + Phosphoethanolamine <-> PPi + CDPethanolamine | cytosol_0 | 2.7.7.14 | fig|1736334.4.peg.3332 | -
sn-Glycero-3-phosphocholine glycerophosphohydrolase | H2O + Glycerophosphocholine -> H+ + Glycerol-3-phosphate + Choline | cytosol_0 | 3.1.4.2, 3.1.4.46 | fig|1736334.4.peg.846 or fig|1736334.4.peg.95 | -
sn-Glycerol-3-phosphate:NADP+ 2-oxidoreductase | NADP + Glycerol-3-phosphate <-> NADPH + H+ + Glycerone-phosphate | cytosol_0 | 1.1.1.94 | fig|1736334.4.peg.714 or fig|1736334.4.peg.714 | -
sn-Glycerol-3-phosphate:NAD+ 2-oxidoreductase | NAD + Glycerol-3-phosphate <-> NADH + H+ + Glycerone-phosphate | cytosol_0 | 1.1.1.8, 1.1.1.94 | fig|1736334.4.peg.714 or fig|1736334.4.peg.714 | -
sn-Glycerol-3-phosphate:(acceptor) 2-oxidoreductase | FAD + H+ + Glycerol-3-phosphate <-> Glycerone-phosphate + FADH2 | cytosol_0 | 1.1.5.3, 1.1.99.5 | fig|1736334.4.peg.3548 or fig|1736334.4.peg.742 | -
CTP:sn-glycerol-3-phosphate cytidylyltransferase | CTP + Glycerol-3-phosphate <-> PPi + CDPglycerol | cytosol_0 | 2.7.7.39 | fig|1736334.4.peg.2709 | -
sn-Glycero-3-phosphoethanolamine glycerophosphohydrolase | H2O + Glycerophosphoethanolamine -> H+ + Glycerol-3-phosphate + Aminoethanol | cytosol_0 | 3.1.4.2, 3.1.4.46 | fig|1736334.4.peg.846 or fig|1736334.4.peg.95 | -
ethanolamine ammonia lyase acetaldehyde forming | Aminoethanol -> NH3 + Acetaldehyde | cytosol_0 | 4.3.1.7 | fig|1736334.4.peg.1635 | -

Subsystem: Glycerophospholipid metabolism